AGORA2 Enterococcus faecalis UAA823: Pyrimidine catabolism
Organism: Enterococcus faecalis UAA823
16 reactions and 12 genes.

reaction | equation | compartment | EC | gene rule | PMID
CSND: Cytosine Deaminase | cytosine + H2O + H+ → Ammonium + uracil | cytosol | 3.5.4.1 | SC9_RS11450 or SC9_RS07745 or SC9_RS07690 or SC9_RS11455 | -
PYNP2r: Pyrimidine-Nucleoside Phosphorylase (Uracil) | phosphate + Uridine ⇌ alpha-D-Ribose 1-phosphate + uracil | cytosol | 2.4.2.2, 2.4.2.3 | SC9_RS05035 | -
PYNP1r: pyrimidine nucleoside phosphorylase cytosine | cytosine + alpha-D-Ribose 1-phosphate ⇌ Cytidine + phosphate | cytosol | 2.4.2.2 | SC9_RS05035 | -
CYTD: Cytidine Deaminase | Cytidine + H2O + H+ → Ammonium + Uridine | cytosol | 3.5.4.5 | SC9_RS05045 | -
DCMPDA: DCMP Deaminase | dCMP + H2O + H+ ⇌ dUMP + Ammonium | cytosol | 3.5.4.12 | SC9_RS17605 | -
NTD1: 5-Nucleotidase (dUMP) | dUMP + H2O → Deoxyuridine + phosphate | cytosol | 3.1.3.5, 3.1.3.89 | SC9_RS04635 | -
DHORDnad: NAD dependent dihydoorotic acid dehydrogenase | (S)-dihydroorotate + NAD+ → H+ + NADH + Orotate | cytosol | - | 1157370.3.1717_11.peg or 1157370.3.1718_10.peg | -
DHPM1: Dihydropyrimidinase (5, 6-Dihydrouracil) | 5,6-dihydrouracil + H2O → N-carbamoyl-beta-alaninate + H+ | cytosol | 3.5.2.2 | SC9_RS18075 | -
DHPM2: Dihydropyrimidinase (Dihydrothymine) | 5,6-dihydrothymine + H2O → 3-Ureidoisobutyrate + H+ | cytosol | 3.5.2.2 | SC9_RS18075 | -
DUTPDP: DUTP Diphosphatase | dUTP + H2O → dUMP + H+ + Diphosphate | cytosol | 3.6.1.-, 3.6.1.23, 3.6.1.9 | SC9_RS04530 | -
MCSNAH1r: 5-Methylcytosine aminohydrolase | 5-Methylcytosine + H2O + H+ → Ammonium + Thymine | cytosol | 3.5.4.1 | SC9_RS11450 or SC9_RS07745 or SC9_RS07690 or SC9_RS11455 | -
NTD2: 5-Nucleotidase (UMP) | H2O + UMP → phosphate + Uridine | cytosol | 3.1.3.5 | SC9_RS04635 | -
NTD3: 5-Nucleotidase (dCMP) | dCMP + H2O → Deoxycytidine + phosphate | cytosol | 3.1.3.5, 3.1.3.89 | SC9_RS04635 | -
DCYTD: Deoxycytidine Deaminase | Deoxycytidine + H2O + H+ → Deoxyuridine + Ammonium | cytosol | 3.5.4.5 | SC9_RS05045 | -
NTD4: 5-Nucleotidase (CMP) | CMP + H2O → Cytidine + phosphate | cytosol | 3.1.3.5, 3.1.3.91 | SC9_RS04635 | -
NTD5: 5-Nucleotidase (dTMP) | dTMP + H2O → phosphate + Thymidine | cytosol | 3.1.3.35, 3.1.3.5, 3.1.3.89 | SC9_RS04635 | -